FNED7-bin-3_model_KBase_model (celawson87/reverseEcology): alpha-Linolenic acid metabolism
Organism: an organism or community that the file does not name
3 reactions and 1 gene.
The model file names no subsystems; reactions are grouped by the subsystem or pathway that their identifiers have in BiGG, VMH, KEGG or MetaCyc, so a group may be only a fragment of its pathway.

reaction | equation | compartment | EC | gene rule | PMID
rxn07680_c0: rxn07680 | NAD + 3-Hydroxy-OPC8-CoA <-> NADH + H+ + 3-Oxo-OPC8-CoA | cytosol_0 | 1.1.1.211, 1.1.1.35 | FNED7-bin-3.genome.CDS.4712 | -
rxn07688_c0: rxn07688 | NAD + 3-Hydroxy-OPC4-CoA <-> NADH + H+ + 3-Oxo-OPC4-CoA | cytosol_0 | 1.1.1.211, 1.1.1.35 | FNED7-bin-3.genome.CDS.4712 | -
rxn07684_c0: rxn07684 | NAD + 3-Hydroxy-OPC6-CoA <-> NADH + H+ + 3-Oxo-OPC6-CoA | cytosol_0 | 1.1.1.211, 1.1.1.35 | FNED7-bin-3.genome.CDS.4712 | -